One subsystem of KBase model GCF_000009985.1, a genome-scale metabolic model of Paramagnetospirillum magneticum AMB-1: 8 reactions and 8 genes.
The model file names no subsystems; reactions are grouped by the subsystem or pathway that their identifiers have in BiGG, VMH, KEGG or MetaCyc, so a group may be only a fragment of its pathway.

1. rxn01203, EC 4.1.2.-
   2,4-Dihydroxyhept-2-enedioate → Pyruvate + 4-Oxobutanoate  (cytosol)
   Genes: AMB_RS04095
   KEGG R01647

2. 3,4-Dihydroxyphenylacetate:oxygen 2,3-oxidoreductase (decyclizing), EC 1.13.11.15
   O2 + Homoprotocatechuate → H+ + 5-Carboxymethyl-2-hydroxymuconic semialdehyde  (cytosol)
   Genes: AMB_RS04110
   KEGG R03303

3. 5-carboxymethyl-2-hydroxymuconic-semialdehyde:NAD+ oxidoreductase, EC 1.1.1.312, 1.2.1.45, 1.2.1.60
   H2O + NAD + 5-Carboxymethyl-2-hydroxymuconic semialdehyde → NADH + 2 H+ + 5-Carboxymethyl-2-hydroxymuconate  (cytosol)
   Genes: AMB_RS04115
   KEGG R04418

4. 5-Carboxymethyl-2-hydroxymuconate delta2,delta4-2-oxo,delta3-isomerase, EC 5.3.3.10
   5-Carboxymethyl-2-hydroxymuconate ⇌ 5-Carboxy-2-oxohept-3-enedioate  (cytosol)
   Genes: AMB_RS04105 and AMB_RS04120
   KEGG R04379

5. 5-Oxopent-3-ene-1,2,5-tricarboxylate carboxy-lyase, EC 4.1.1.68
   H+ + 5-Carboxy-2-oxohept-3-enedioate → CO2 + 2-Hydroxyhepta-2,4-dienedioate  (cytosol)
   Genes: AMB_RS14215
   KEGG R04380

6. rxn02885, EC 5.3.2.M1, 5.3.3.-
   2-Hydroxyhepta-2,4-dienedioate → 2-Oxohept-3-enedioate  (cytosol)
   Genes: AMB_RS14215
   KEGG R04134

7. L-tyrosine carboxy-lyase (tyramine-forming), EC 4.1.1.25, 4.1.1.28
   H+ + L-Tyrosine → CO2 + Tyramine  (cytosol)
   Genes: AMB_RS14360
   KEGG R00736

8. rxn02883, EC 4.2.1.-
   2,4-Dihydroxyhept-2-enedioate → H2O + 2-Oxohept-3-enedioate  (cytosol)
   Genes: AMB_RS04100
   KEGG R04132

Subsystem: Tyrosine metabolism